One subsystem of AGORA2 Enterococcus faecium TX0133A, a genome-scale metabolic model of Enterococcus faecium TX0133A, version 2.01: 4 reactions and 7 genes.

1. Adenine Phosphoribosyltransferase, EC 2.4.2.7, 2.4.2.8
   Adenine + 5-Phospho-alpha-D-ribose 1-diphosphate → AMP + Diphosphate  (cytosol)
   Genes: HMPREF9523_RS11895 or E6A31_RS06125 [WP_002295813.1]
   Rhea 16612; KEGG R00190; MetaNetX MNXR95482

2. Guanine Phosphoribosyltransferase, EC 2.4.2.22, 2.4.2.7, 2.4.2.8
   Guanine + 5-Phospho-alpha-D-ribose 1-diphosphate → GMP + Diphosphate  (cytosol)
   Genes: HMPREF9523_RS07425
   Rhea 25427; KEGG R01229; MetaNetX MNXR100409

3. Hypoxanthine Phosphoribosyltransferase (Hypoxanthine), EC 2.4.2.8
   Hypoxanthine + 5-Phospho-alpha-D-ribose 1-diphosphate → IMP + Diphosphate  (cytosol)
   Genes: HMPREF9523_RS07425
   Rhea 17976; KEGG R01132; MetaNetX MNXR100752

4. uracil phosphoribosyltransferase, EC 2.4.2.9
   5-Phospho-alpha-D-ribose 1-diphosphate + uracil → Diphosphate + UMP  (cytosol)
   Genes: (HMPREF9523_RS08130 or WP_002289038.1 or upp [WP_002294095.1] or HMPREF9523_RS06870) and HMPREF9523_RS08130
   KEGG R00966; MetaNetX MNXR105142

Subsystem: Nucleotide salvage pathway